One subsystem of bsubtilis (hollowjellyfish0405/GEM-Analysis-gapseq-AlphaGEM-Zebrafish), a genome-scale metabolic model of an organism or community that the file does not name: 21 reactions and 12 genes.

1. L-Leucine:2-oxoglutarate aminotransferase, EC 2.6.1.42
   2-Oxoglutarate + L-Leucine <-> L-Glutamate + 4MOP  (cytosol)
   Genes: sp_O31461_O31461 or sp_P39576_P39576

2. L-Valine:2-oxoglutarate aminotransferase, EC 2.6.1.42
   2-Oxoglutarate + L-Valine <-> L-Glutamate + 3-Methyl-2-oxobutanoate  (cytosol)
   Genes: sp_O31461_O31461 or sp_P39576_P39576

3. L-Isoleucine:2-oxoglutarate aminotransferase, EC 2.6.1.42
   2-Oxoglutarate + L-Isoleucine <-> L-Glutamate + 3MOP  (cytosol)
   Genes: sp_O31461_O31461 or sp_P39576_P39576

4. (R)-2,3-Dihydroxy-3-methylbutanoate:NADP+ oxidoreductase (isomerizing), EC 1.1.1.86, 1.1.1.89
   NADP + (2R)-2,3-dihydroxy-3-methylbutanoate <-> H+ + NADPH + (2S)-2-hydroxy-2-methyl-3-oxobutanoate  (cytosol)
   Genes: sp_P37253_P37253

5. (S)-2-Acetolactate pyruvate-lyase (carboxylating), EC 2.2.1.6, 4.1.3.18
   TPP + (2S)-2-hydroxy-2-methyl-3-oxobutanoate <-> Pyruvate + 2-Hydroxyethyl-ThPP  (cytosol)
   Genes: (sp_P37251_P37251 or sp_P96591_P96591 or sp_Q04789_Q04789) and sp_P37252_P37252

6. pyruvate:pyruvate acetaldehydetransferase (decarboxylating), EC 2.2.1.6, 4.1.3.18
   H+ + 2 Pyruvate -> CO2 + ALCTT  (cytosol)
   Genes: (sp_P37251_P37251 or sp_P96591_P96591 or sp_Q04789_Q04789) and sp_P37252_P37252

7. 2-Acetolactate pyruvate-lyase (carboxylating), EC 2.2.1.6, 4.1.3.18
   ALCTT + TPP <-> Pyruvate + 2-Hydroxyethyl-ThPP  (cytosol)
   Genes: (sp_P37251_P37251 or sp_P96591_P96591 or sp_Q04789_Q04789) and sp_P37252_P37252

8. pyruvate:thiamin diphosphate acetaldehydetransferase (decarboxylating), EC 1.2.4.1
   H+ + Pyruvate + TPP -> CO2 + 2-Hydroxyethyl-ThPP  (cytosol)
   Genes: (sp_O31404_O31404 or sp_P37251_P37251 or sp_P96591_P96591 or sp_Q04789_Q04789) and (sp_O34591_O34591 or sp_P21882_P21882 or sp_P37252_P37252 or sp_P37941_P37941)

9. (S)-2-Aceto-2-hydroxybutanoate pyruvate-lyase (carboxylating), EC 2.2.1.6, 4.1.3.18
   2-Hydroxyethyl-ThPP + 2-Oxobutyrate <-> TPP + 2-Aceto-2-hydroxybutanoate  (cytosol)
   Genes: (sp_P37251_P37251 or sp_P96591_P96591 or sp_Q04789_Q04789) and sp_P37252_P37252

10. (S)-2-Aceto-2-hydroxybutanoate:NADP+ oxidoreductase (isomerizing), EC 1.1.1.86, 1.1.1.89
   2-Aceto-2-hydroxybutanoate <-> (R)-3-Hydroxy-3-methyl-2-oxopentanoate  (cytosol)
   Genes: sp_P37253_P37253

11. (R)-2,3-Dihydroxy-3-methylpentanoate:NADP+ oxidoreductase (isomerizing), EC 1.1.1.86, 1.1.1.89
   NADP + 2,3-Dihydroxy-3-methylvalerate <-> H+ + NADPH + (R)-3-Hydroxy-3-methyl-2-oxopentanoate  (cytosol)
   Genes: sp_P37253_P37253

12. ketol-acid reductoisomerase (2-Acetolactate), EC 1.1.1.86, 1.1.1.89
   H+ + NADPH + 2-Aceto-2-hydroxybutanoate <-> NADP + 2,3-Dihydroxy-3-methylvalerate  (cytosol)
   Genes: sp_P37253_P37253

13. (R)-2,3-Dihydroxy-3-methylpentanoate hydro-lyase, EC 4.2.1.9
   2,3-Dihydroxy-3-methylvalerate -> H2O + 3MOP  (cytosol)
   Genes: sp_P51785_P51785

14. dihydroxy-acid dehydratase (2,3-dihydroxy-3-methylpentanoate), EC 4.2.1.9
   2,3-Dihydroxy-3-methylvalerate -> H2O + (R)-2-Oxo-3-methylpentanoate  (cytosol)
   Genes: sp_P51785_P51785

15. pyruvate:2-oxobutanoate acetaldehydetransferase (decarboxylating), EC 2.2.1.6, 4.1.3.18
   H+ + Pyruvate + 2-Oxobutyrate -> CO2 + 2-Aceto-2-hydroxybutanoate  (cytosol)
   Genes: (sp_P37251_P37251 or sp_P96591_P96591 or sp_Q04789_Q04789) and sp_P37252_P37252

16. pyruvate:pyruvate acetaldehydetransferase (decarboxylating), EC 2.2.1.6, 4.1.3.18
   H+ + 2 Pyruvate -> CO2 + (2S)-2-hydroxy-2-methyl-3-oxobutanoate  (cytosol)
   Genes: (sp_P37251_P37251 or sp_P96591_P96591 or sp_Q04789_Q04789) and sp_P37252_P37252

17. (S)-2-Acetolactate methylmutase, EC 1.1.1.86, 1.1.1.89
   (2S)-2-hydroxy-2-methyl-3-oxobutanoate <-> 2-Oxo-3-hydroxyisovalerate  (cytosol)
   Genes: sp_P37253_P37253

18. (R)-2,3-Dihydroxy-3-methylbutanoate:NADP+ oxidoreductase (isomerizing), EC 1.1.1.86, 1.1.1.89
   NADP + 2,3-Dihydroxy-isovalerate <-> H+ + NADPH + 2-Oxo-3-hydroxyisovalerate  (cytosol)
   Genes: sp_P37253_P37253

19. 2,3-Dihydroxy-3-methylbutanoate:NADP+ oxidoreductase (isomerizing), EC 1.1.1.86, 1.1.1.89
   H+ + ALCTT + NADPH -> NADP + 2,3-Dihydroxy-isovalerate  (cytosol)
   Genes: sp_P37253_P37253

20. 2,3-Dihydroxy-3-methylbutanoate hydro-lyase, EC 4.2.1.9
   2,3-Dihydroxy-isovalerate -> H2O + 3-Methyl-2-oxobutanoate  (cytosol)
   Genes: sp_P51785_P51785

21. (R)-2,3-Dihydroxy-3-methylbutanoate hydro-lyase, EC 4.2.1.9
   (2R)-2,3-dihydroxy-3-methylbutanoate -> H2O + 3-Methyl-2-oxobutanoate  (cytosol)
   Genes: sp_P51785_P51785

Subsystem: L-isoleucine biosynthesis III